Reactions with no subsystem in Komagataella phaffii GS115 (part 32 of 129)
Subsystem of modelPP_HSA (edkerk/pcSecYeastSpecies), a genome-scale metabolic model of Komagataella phaffii GS115. It holds 18092 reactions and 849 genes.

reaction | equation | compartment | EC | gene rule | PMID
PAS_chr2-1_0554_degradation_misfolding_n: PAS_chr2-1_0554 Misfolding | PAS_chr2-1_0554_misfolding => PAS_chr2-1_0554_subunit | nucleus | - | - | -
PAS_chr2-1_0580_degradation_misfolding_c | PAS_chr2-1_0580_misfolding => PAS_chr2-1_0580_subunit | cytoplasm | - | - | -
r_PAS_chr2-1_0580_subunit_degradation | 530 H2O + 530 ATP + PAS_chr2-1_0580_subunit => 530 H+ + 530 Phosphate + 13 L-Glutamine + 28 L-Glutamate + 530 ADP + 10 L-Methionine + 20 L-Serine + 27 L-Alanine + 33 L-Aspartate + 29 Glycine + 12 L-Asparagine + 18 L-Arginine + 5 L-Tryptophan + 19 L-Phenylalanine + 33 L-Lysine + 15 L-Tyrosine + 33 L-Threonine + L-Cysteine + 36 L-Leucine + 5 L-Histidine + 23 L-Valine + 14 L-Proline + 35 L-Isoleucine | cytoplasm | - | - | -
PAS_chr2-1_0580_GLNG_Golgi_N_linked_glycosylation_I_sec_Och1p_complex: PAS chr2-1 0580 M8 GLNG Golgi N linked glycosylation I sec Och1p complex | 2 GDP-D-mannose + PAS_chr2-1_0580_M8 => 2 GDP + PAS_chr2-1_0580_M8_GNG_G1 | Golgi | - | - | -
PAS_chr2-1_0580_GLNG_Golgi_N_linked_glycosylation_II_sec_MPOLI_complex: PAS chr2-1 0580 M8 GLNG Golgi N linked glycosylation II sec MPOLI complex | 3.6 GDP-D-mannose + PAS_chr2-1_0580_M8_GNG_G1 => 3.6 GDP + PAS_chr2-1_0580_M8_GNG_G2 | Golgi | - | - | -
PAS_chr2-1_0580_GLNG_Golgi_N_linked_glycosylation_III_sec_MPoLII_complex: PAS chr2-1 0580 M8 GLNG Golgi N linked glycosylation III sec MPoLII complex | 12 GDP-D-mannose + PAS_chr2-1_0580_M8_GNG_G2 => 12 GDP + PAS_chr2-1_0580_M8_GNG_G3 | Golgi | - | - | -
PAS_chr2-1_0580_GLNG_Golgi_N_linked_glycosylation_II_sec_Mnn2pA_complex: PAS chr2-1 0580 M8 GLNG Golgi N linked glycosylation II sec Mnn2pA complex | 0.4 GDP-D-mannose + PAS_chr2-1_0580_M8_GNG_G3 => 0.4 GDP + PAS_chr2-1_0580_M8_GNG_G4 | Golgi | - | - | -
PAS_chr2-1_0580_Mature: PAS_chr2-1_0580_M8_GNG_G4 Mature | PAS_chr2-1_0580_M8_GNG_G4 => PAS_chr2-1_0580_M8_GNG_G4_mature | Golgi | - | - | -
PAS_chr2-1_0580_GLNG_Golgi_N_linked_glycosylation_II_sec_Mnn2pB_complex: PAS chr2-1 0580 M8 GLNG Golgi N linked glycosylation II sec Mnn2pB complex | 0.4 GDP-D-mannose + PAS_chr2-1_0580_M8_GNG_G3 => 0.4 GDP + PAS_chr2-1_0580_M8_GNG_G4 | Golgi | - | - | -
PAS_chr2-1_0580_GLNG_Golgi_N_linked_glycosylation_II_sec_Mnn2pC_complex: PAS chr2-1 0580 M8 GLNG Golgi N linked glycosylation II sec Mnn2pC complex | 0.4 GDP-D-mannose + PAS_chr2-1_0580_M8_GNG_G3 => 0.4 GDP + PAS_chr2-1_0580_M8_GNG_G4 | Golgi | - | - | -
PAS_chr2-1_0580_GLER3_Final_demand: PAS_chr2-1_0580_M8_GNG_G4_mature_GLER3_final demand | PAS_chr2-1_0580_mature => PAS_chr2-1_0580_folding | endoplasmic reticulum | - | - | -
PAS_chr2-1_0649_folding_vm: PAS_chr2-1_0649 folding into vm | PAS_chr2-1_0649_peptide => PAS_chr2-1_0649_folding | vacuolar membrane | - | - | -
PAS_chr2-1_0649_misfold_vm: PAS_chr2-1_0649 Misfolding | PAS_chr2-1_0649_folding => PAS_chr2-1_0649_misfolding | vacuolar membrane | - | - | -
PAS_chr2-1_0649_degradation_misfolding_vm: PAS_chr2-1_0649 Misfolding | PAS_chr2-1_0649_misfolding => PAS_chr2-1_0649_subunit | vacuolar membrane | - | - | -
PAS_chr2-1_0659_degradation_misfolding_c | PAS_chr2-1_0659_misfolding => PAS_chr2-1_0659_subunit | cytoplasm | - | - | -
r_PAS_chr2-1_0659_subunit_degradation | 747 H2O + 747 ATP + PAS_chr2-1_0659_subunit => 747 H+ + 747 Phosphate + 6 L-Glutamine + 27 L-Glutamate + 747 ADP + 11 L-Methionine + 44 L-Serine + 49 L-Alanine + 13 L-Aspartate + 48 Glycine + 21 L-Asparagine + 22 L-Arginine + 13 L-Tryptophan + 42 L-Phenylalanine + 23 L-Lysine + 30 L-Tyrosine + 35 L-Threonine + 9 L-Cysteine + 54 L-Leucine + 8 L-Histidine + 38 L-Valine + 22 L-Proline + 61 L-Isoleucine | cytoplasm | - | - | -
PAS_chr2-1_0659_GLNG_Golgi_N_linked_glycosylation_I_sec_Och1p_complex: PAS chr2-1 0659 M8 GLNG Golgi N linked glycosylation I sec Och1p complex | GDP-D-mannose + PAS_chr2-1_0659_M8 => GDP + PAS_chr2-1_0659_M8_GNG_G1 | Golgi | - | - | -
PAS_chr2-1_0659_GLNG_Golgi_N_linked_glycosylation_II_sec_MPOLI_complex: PAS chr2-1 0659 M8 GLNG Golgi N linked glycosylation II sec MPOLI complex | 1.8 GDP-D-mannose + PAS_chr2-1_0659_M8_GNG_G1 => 1.8 GDP + PAS_chr2-1_0659_M8_GNG_G2 | Golgi | - | - | -
PAS_chr2-1_0659_GLNG_Golgi_N_linked_glycosylation_III_sec_MPoLII_complex: PAS chr2-1 0659 M8 GLNG Golgi N linked glycosylation III sec MPoLII complex | 6 GDP-D-mannose + PAS_chr2-1_0659_M8_GNG_G2 => 6 GDP + PAS_chr2-1_0659_M8_GNG_G3 | Golgi | - | - | -
PAS_chr2-1_0659_GLNG_Golgi_N_linked_glycosylation_II_sec_Mnn2pA_complex: PAS chr2-1 0659 M8 GLNG Golgi N linked glycosylation II sec Mnn2pA complex | 0.2 GDP-D-mannose + PAS_chr2-1_0659_M8_GNG_G3 => 0.2 GDP + PAS_chr2-1_0659_M8_GNG_G4 | Golgi | - | - | -
PAS_chr2-1_0659_Mature: PAS_chr2-1_0659_M8_GNG_G4 Mature | PAS_chr2-1_0659_M8_GNG_G4 => PAS_chr2-1_0659_M8_GNG_G4_mature | Golgi | - | - | -
PAS_chr2-1_0659_GLNG_Golgi_N_linked_glycosylation_II_sec_Mnn2pB_complex: PAS chr2-1 0659 M8 GLNG Golgi N linked glycosylation II sec Mnn2pB complex | 0.2 GDP-D-mannose + PAS_chr2-1_0659_M8_GNG_G3 => 0.2 GDP + PAS_chr2-1_0659_M8_GNG_G4 | Golgi | - | - | -
PAS_chr2-1_0659_GLNG_Golgi_N_linked_glycosylation_II_sec_Mnn2pC_complex: PAS chr2-1 0659 M8 GLNG Golgi N linked glycosylation II sec Mnn2pC complex | 0.2 GDP-D-mannose + PAS_chr2-1_0659_M8_GNG_G3 => 0.2 GDP + PAS_chr2-1_0659_M8_GNG_G4 | Golgi | - | - | -
PAS_chr2-1_0661_misfold_ERAD_sec_Kar2p_complex: PAS chr2-1 0661 ERAD misfold sec Kar2p complex | 47 ATP + 47 H2O + PAS_chr2-1_0661 => 47 ADP + 47 Phosphate + 47 H+ + PAS_chr2-1_0661_misf | endoplasmic reticulum | - | - | -
PAS_chr2-1_0661_ERAD2B | PAS_chr2-1_0661_misf => PAS_chr2-1_0661_misf_G1 | endoplasmic reticulum | - | - | -
PAS_chr2-1_0661_ERAD3B: PAS_chr2-1_0661_ER no real function3 | PAS_chr2-1_0661_misf_G1 => PAS_chr2-1_0661_misf_G2 | endoplasmic reticulum | - | - | -
PAS_chr2-1_0661_ERAD4B: PAS_chr2-1_0661_ER no real function4 | PAS_chr2-1_0661_misf_G2 => PAS_chr2-1_0661_misf_G3 | endoplasmic reticulum | - | - | -
PAS_chr2-1_0661_ERAD5B: PAS chr2-1 0661 GPImisfoldII | PAS_chr2-1_0661_misf_G3 => PAS_chr2-1_0661_misf_G4 | endoplasmic reticulum | - | - | -
PAS_chr2-1_0661_ERADM_sec_Ubc6p_Ubc7p_Hrd1p_Hrd3p_Der1p_complex: PAS chr2-1 0661 sec Ubc6p Ubc7p Hrd1p Hrd3p Der1p complex | PAS_chr2-1_0661_misf_G4 => PAS_chr2-1_0661_misf_G5 | endoplasmic reticulum | - | - | -
PAS_chr2-1_0661_ERADM2_sec_Ubc6p_Ubc7p_Doa10p_complex | PAS_chr2-1_0661_misf_G4 => PAS_chr2-1_0661_misf_G5 | endoplasmic reticulum | - | - | -
PAS_chr2-1_0661_cycle_accumulation | PAS_chr2-1_0661_misf => PAS_chr2-1_0661_misf2 | endoplasmic reticulum | - | - | -
PAS_chr2-1_0661_cycle_accumulation_sec_acc_Kar2p_complex: PAS chr2-1 0661 cycle accumulation sec acc kar2p complex | 470 ATP + 470 H2O + PAS_chr2-1_0661_misf2 => 470 ADP + 470 Phosphate + 470 H+ + PAS_chr2-1_0661_misfolding_acc | endoplasmic reticulum | - | - | -
PAS_chr2-1_0661_ERAD7C_sec_Dsk2p_Rad23p_Uba1p_complex: PAS chr2-1 0661 ERAD sec Dsk2p Rad23p Uba1p complex | PAS_chr2-1_0661_misf_G6 => PAS_chr2-1_0661_misfolding | cytoplasm | - | - | -
PAS_chr2-1_0661_degradation_misfolding_c | PAS_chr2-1_0661_misfolding => PAS_chr2-1_0661_subunit | cytoplasm | - | - | -
r_PAS_chr2-1_0661_subunit_degradation | 2441 H2O + 2441 ATP + PAS_chr2-1_0661_subunit => 2441 H+ + 2441 Phosphate + 78 L-Glutamine + 98 L-Glutamate + 2441 ADP + 52 L-Methionine + 120 L-Serine + 142 L-Alanine + 87 L-Aspartate + 119 Glycine + 86 L-Asparagine + 114 L-Arginine + 40 L-Tryptophan + 116 L-Phenylalanine + 72 L-Lysine + 100 L-Tyrosine + 94 L-Threonine + 29 L-Cysteine + 179 L-Leucine + 41 L-Histidine + 107 L-Valine + 84 L-Proline + 121 L-Isoleucine | cytoplasm | - | - | -
PAS_chr2-1_0661_COPII_TransM_ERGL1B_sec_Sec12p_Sar1p_Sec23p_Sec24p_Bet1p_Bos1p_complex: PAS_chr2-1_0661_COPII_TransM_ERGL1B_sec_Sec12p_Sar1p_Sec23p_Sec24p_Bet1p_Bos1p_complex Pre budding complex forming for soluble proteins | H2O + GTP + PAS_chr2-1_0661 => Phosphate + H+ + GDP + PAS_chr2-1_0661_COP_coated | endoplasmic reticulum | - | - | -
PAS_chr2-1_0661_COPII_TransM_ERGL1B_sec_Sec12p_Sar1p_Shl23p_Lst1p_Bet1p_Bos1p_complex: PAS_chr2-1_0661_COPII_TransM_ERGL1B_sec_Sec12p_Sar1p_Shl23p_Lst1p_Bet1p_Bos1p_complex Pre budding complex forming for soluble proteins | H2O + GTP + PAS_chr2-1_0661 => Phosphate + H+ + GDP + PAS_chr2-1_0661_COP_coated | endoplasmic reticulum | - | - | -
PAS_chr2-1_0661_Mature: PAS_chr2-1_0661 Mature | PAS_chr2-1_0661 => PAS_chr2-1_0661_mature | Golgi | - | - | -
PAS_chr2-1_0668_folding_vm: PAS_chr2-1_0668 folding into vm | PAS_chr2-1_0668_peptide => PAS_chr2-1_0668_folding | vacuolar membrane | - | - | -
PAS_chr2-1_0668_misfold_vm: PAS_chr2-1_0668 Misfolding | PAS_chr2-1_0668_folding => PAS_chr2-1_0668_misfolding | vacuolar membrane | - | - | -
PAS_chr2-1_0668_degradation_misfolding_vm: PAS_chr2-1_0668 Misfolding | PAS_chr2-1_0668_misfolding => PAS_chr2-1_0668_subunit | vacuolar membrane | - | - | -
PAS_chr2-1_0673_folding_m: PAS_chr2-1_0673 folding into m | PAS_chr2-1_0673_peptide => PAS_chr2-1_0673_folding | mitochondrion | - | - | -
PAS_chr2-1_0673_misfold_m: PAS_chr2-1_0673 Misfolding | PAS_chr2-1_0673_folding => PAS_chr2-1_0673_misfolding | mitochondrion | - | - | -
PAS_chr2-1_0673_degradation_misfolding_m: PAS_chr2-1_0673 Misfolding | PAS_chr2-1_0673_misfolding => PAS_chr2-1_0673_subunit | mitochondrion | - | - | -
PAS_chr2-1_0687_degradation_misfolding_c | PAS_chr2-1_0687_misfolding => PAS_chr2-1_0687_subunit | cytoplasm | - | - | -
r_PAS_chr2-1_0687_subunit_degradation | 178 H2O + 178 ATP + PAS_chr2-1_0687_subunit => 178 H+ + 178 Phosphate + 2 L-Glutamine + 3 L-Glutamate + 178 ADP + 6 L-Methionine + 10 L-Serine + 13 L-Alanine + 3 L-Aspartate + 22 Glycine + 3 L-Asparagine + 2 L-Arginine + 7 L-Phenylalanine + 4 L-Lysine + 4 L-Tyrosine + 3 L-Threonine + 3 L-Cysteine + 18 L-Leucine + 2 L-Histidine + 13 L-Valine + 4 L-Proline + 16 L-Isoleucine | cytoplasm | - | - | -
PAS_chr2-1_0687_GLNG_Golgi_N_linked_glycosylation_I_sec_Och1p_complex: PAS chr2-1 0687 M8 GLNG Golgi N linked glycosylation I sec Och1p complex | GDP-D-mannose + PAS_chr2-1_0687_M8 => GDP + PAS_chr2-1_0687_M8_GNG_G1 | Golgi | - | - | -
PAS_chr2-1_0687_GLNG_Golgi_N_linked_glycosylation_II_sec_MPOLI_complex: PAS chr2-1 0687 M8 GLNG Golgi N linked glycosylation II sec MPOLI complex | 1.8 GDP-D-mannose + PAS_chr2-1_0687_M8_GNG_G1 => 1.8 GDP + PAS_chr2-1_0687_M8_GNG_G2 | Golgi | - | - | -
PAS_chr2-1_0687_GLNG_Golgi_N_linked_glycosylation_III_sec_MPoLII_complex: PAS chr2-1 0687 M8 GLNG Golgi N linked glycosylation III sec MPoLII complex | 6 GDP-D-mannose + PAS_chr2-1_0687_M8_GNG_G2 => 6 GDP + PAS_chr2-1_0687_M8_GNG_G3 | Golgi | - | - | -
PAS_chr2-1_0687_GLNG_Golgi_N_linked_glycosylation_II_sec_Mnn2pA_complex: PAS chr2-1 0687 M8 GLNG Golgi N linked glycosylation II sec Mnn2pA complex | 0.2 GDP-D-mannose + PAS_chr2-1_0687_M8_GNG_G3 => 0.2 GDP + PAS_chr2-1_0687_M8_GNG_G4 | Golgi | - | - | -
PAS_chr2-1_0687_Mature: PAS_chr2-1_0687_M8_GNG_G4 Mature | PAS_chr2-1_0687_M8_GNG_G4 => PAS_chr2-1_0687_M8_GNG_G4_mature | Golgi | - | - | -
PAS_chr2-1_0687_GLNG_Golgi_N_linked_glycosylation_II_sec_Mnn2pB_complex: PAS chr2-1 0687 M8 GLNG Golgi N linked glycosylation II sec Mnn2pB complex | 0.2 GDP-D-mannose + PAS_chr2-1_0687_M8_GNG_G3 => 0.2 GDP + PAS_chr2-1_0687_M8_GNG_G4 | Golgi | - | - | -
PAS_chr2-1_0687_GLNG_Golgi_N_linked_glycosylation_II_sec_Mnn2pC_complex: PAS chr2-1 0687 M8 GLNG Golgi N linked glycosylation II sec Mnn2pC complex | 0.2 GDP-D-mannose + PAS_chr2-1_0687_M8_GNG_G3 => 0.2 GDP + PAS_chr2-1_0687_M8_GNG_G4 | Golgi | - | - | -
PAS_chr2-1_0692_degradation_misfolding_c | PAS_chr2-1_0692_misfolding => PAS_chr2-1_0692_subunit | cytoplasm | - | - | -
r_PAS_chr2-1_0692_subunit_degradation | 392 H2O + 392 ATP + PAS_chr2-1_0692_subunit => 392 H+ + 392 Phosphate + 16 L-Glutamine + 5 L-Glutamate + 392 ADP + 9 L-Methionine + 37 L-Serine + 18 L-Alanine + 7 L-Aspartate + 18 Glycine + 9 L-Asparagine + 7 L-Arginine + 2 L-Tryptophan + 19 L-Phenylalanine + 18 L-Lysine + 12 L-Tyrosine + 12 L-Threonine + 5 L-Cysteine + 45 L-Leucine + 2 L-Histidine + 23 L-Valine + 12 L-Proline + 27 L-Isoleucine | cytoplasm | - | - | -
PAS_chr2-1_0692_GLNG_Golgi_N_linked_glycosylation_I_sec_Och1p_complex: PAS chr2-1 0692 M8 GLNG Golgi N linked glycosylation I sec Och1p complex | GDP-D-mannose + PAS_chr2-1_0692_M8 => GDP + PAS_chr2-1_0692_M8_GNG_G1 | Golgi | - | - | -
PAS_chr2-1_0692_GLNG_Golgi_N_linked_glycosylation_II_sec_MPOLI_complex: PAS chr2-1 0692 M8 GLNG Golgi N linked glycosylation II sec MPOLI complex | 1.8 GDP-D-mannose + PAS_chr2-1_0692_M8_GNG_G1 => 1.8 GDP + PAS_chr2-1_0692_M8_GNG_G2 | Golgi | - | - | -
PAS_chr2-1_0692_GLNG_Golgi_N_linked_glycosylation_III_sec_MPoLII_complex: PAS chr2-1 0692 M8 GLNG Golgi N linked glycosylation III sec MPoLII complex | 6 GDP-D-mannose + PAS_chr2-1_0692_M8_GNG_G2 => 6 GDP + PAS_chr2-1_0692_M8_GNG_G3 | Golgi | - | - | -
PAS_chr2-1_0692_GLNG_Golgi_N_linked_glycosylation_II_sec_Mnn2pA_complex: PAS chr2-1 0692 M8 GLNG Golgi N linked glycosylation II sec Mnn2pA complex | 0.2 GDP-D-mannose + PAS_chr2-1_0692_M8_GNG_G3 => 0.2 GDP + PAS_chr2-1_0692_M8_GNG_G4 | Golgi | - | - | -
PAS_chr2-1_0692_Mature: PAS_chr2-1_0692_M8_GNG_G4 Mature | PAS_chr2-1_0692_M8_GNG_G4 => PAS_chr2-1_0692_M8_GNG_G4_mature | Golgi | - | - | -
PAS_chr2-1_0692_GLNG_Golgi_N_linked_glycosylation_II_sec_Mnn2pB_complex: PAS chr2-1 0692 M8 GLNG Golgi N linked glycosylation II sec Mnn2pB complex | 0.2 GDP-D-mannose + PAS_chr2-1_0692_M8_GNG_G3 => 0.2 GDP + PAS_chr2-1_0692_M8_GNG_G4 | Golgi | - | - | -
PAS_chr2-1_0692_GLNG_Golgi_N_linked_glycosylation_II_sec_Mnn2pC_complex: PAS chr2-1 0692 M8 GLNG Golgi N linked glycosylation II sec Mnn2pC complex | 0.2 GDP-D-mannose + PAS_chr2-1_0692_M8_GNG_G3 => 0.2 GDP + PAS_chr2-1_0692_M8_GNG_G4 | Golgi | - | - | -
PAS_chr2-1_0694_folding_n: PAS_chr2-1_0694 folding into n | PAS_chr2-1_0694_peptide => PAS_chr2-1_0694_folding | nucleus | - | - | -
PAS_chr2-1_0694_misfold_n: PAS_chr2-1_0694 Misfolding | PAS_chr2-1_0694_folding => PAS_chr2-1_0694_misfolding | nucleus | - | - | -
PAS_chr2-1_0694_degradation_misfolding_n: PAS_chr2-1_0694 Misfolding | PAS_chr2-1_0694_misfolding => PAS_chr2-1_0694_subunit | nucleus | - | - | -
Mach_Ribosome_Assembly_Factors_complex_formation | PAS_chr1-4_0519_folding [cytoplasm] + PAS_chr2-1_0710_folding [cytoplasm] + PAS_chr4_0419_folding [nucleus] + PAS_chr3_0230_folding [cytoplasm] + PAS_chr2-2_0149_folding [nucleus] + PAS_chr1-4_0015_folding [cytoplasm] + PAS_chr2-1_0868_folding [nucleus] + PAS_chr4_0269_folding [nucleus] + PAS_chr2-1_0694_folding [nucleus] + PAS_chr4_0552_folding [cytoplasm] + PAS_chr1-1_0443_folding [nucleus] + PAS_chr4_0701_folding [nucleus] + PAS_chr1-1_0349_folding [nucleus] + PAS_chr1-1_0331_folding [nucleus] + PAS_chr2-1_0267_folding [cytoplasm] + PAS_chr3_1041_folding [nucleus] + PAS_chr2-1_0655_folding [nucleus] + PAS_chr2-2_0130_folding [nucleus] + PAS_chr1-1_0292_folding [nucleus] + PAS_chr2-2_0242_folding [nucleus] + PAS_chr2-1_0378_folding [nucleus] + PAS_chr2-1_0680_folding [nucleus] + PAS_chr3_0549_folding [cytoplasm] + PAS_chr2-2_0196_folding [nucleus] + PAS_chr3_0672_folding [cytoplasm] + PAS_chr1-4_0642_folding [nucleus] + PAS_chr3_1176_folding [cytoplasm] + PAS_chr2-2_0106_folding [cytoplasm] + PAS_chr4_0808_folding [cytoplasm] + PAS_chr4_0512_folding [nucleus] + PAS_chr3_0573_folding [nucleus] + PAS_chr1-3_0112_folding [nucleus] + PAS_chr1-4_0461_folding [cytoplasm] + PAS_chr1-1_0199_folding [cytoplasm] + PAS_chr3_0131_folding [nucleus] + PAS_chr3_0110_folding [nucleus] + PAS_chr2-1_0781_folding [nucleus] + PAS_chr4_0402_folding [cytoplasm] + PAS_chr1-4_0592_folding [nucleus] + PAS_chr3_0818_folding [nucleus] + AT250_GQ_6803631_folding [cytoplasm] + PAS_chr4_0831_folding [nucleus] + PAS_chr1-1_0065_folding [nucleus] + PAS_chr4_0185_folding [nucleus] + PAS_chr3_0785_folding [nucleus] + PAS_chr1-3_0228_folding [nucleus] + PAS_chr4_0742_folding [nucleus] + PAS_chr4_0231_folding [nucleus] + PAS_chr2-1_0863_folding [nucleus] + PAS_chr2-2_0045_folding [nucleus] + PAS_chr2-1_0861_folding [nucleus] + PAS_chr3_0240_folding [nucleus] + PAS_chr4_0872_folding [nucleus] + PAS_chr2-1_0606_folding [nucleus] + PAS_chr1-1_0335_folding [nucleus] + PAS_chr1-4_0403_folding [nucleus] + PAS_chr3_0782_folding [nucleus] + PAS_chr1-1_0004_folding [nucleus] + PAS_chr2-1_0592_folding [nucleus] + PAS_chr4_0667_folding [nucleus] + PAS_chr1-4_0640_folding [nucleus] + PAS_chr3_0344_folding [nucleus] + PAS_chr3_0065_folding [nucleus] + PAS_chr1-1_0061_folding [nucleus] + PAS_chr1-1_0046_folding [nucleus] + PAS_chr1-4_0521_folding [cytoplasm] + PAS_chr1-4_0539_folding [nucleus] + PAS_chr3_0268_folding [nucleus] + PAS_chr3_0683_folding [nucleus] + PAS_chr2-2_0247_folding [cytoplasm] + PAS_chr1-4_0262_folding [cytoplasm] + PAS_chr4_0750_folding [nucleus] + PAS_chr1-3_0123_folding [nucleus] + PAS_chr4_0278_folding [nucleus] + PAS_chr2-1_0222_folding [cytoplasm] + PAS_chr1-1_0179_folding [nucleus] + PAS_chr4_0717_folding [nucleus] + PAS_chr3_0207_folding [nucleus] + PAS_chr3_0757_folding [nucleus] + PAS_chr4_0661_folding [nucleus] + PAS_chr4_0728_folding [nucleus] + PAS_chr1-1_0031_folding [cytoplasm] + PAS_chr4_0464_folding [nucleus] + PAS_chr1-4_0276_folding [nucleus] + PAS_chr2-1_0234_folding [nucleus] + PAS_chr1-1_0058_folding [nucleus] + PAS_chr2-2_0129_folding [nucleus] + PAS_c121_0005_folding [nucleus] + PAS_chr1-1_0291_folding [nucleus] + PAS_chr4_0258_folding [nucleus] + PAS_chr4_0803_folding [nucleus] + PAS_chr2-1_0380_folding [cytoplasm] + PAS_chr4_0082_folding [cytoplasm] + PAS_chr1-3_0193_folding [cytoplasm] + PAS_chr1-1_0364_folding [cytoplasm] + PAS_chr1-4_0285_folding [nucleus] + PAS_chr1-1_0446_folding [cytoplasm] + PAS_chr2-1_0245_folding [nucleus] + PAS_chr2-2_0099_folding [nucleus] + PAS_chr4_0528_folding [cytoplasm] + PAS_chr4_0030_folding [nucleus] + PAS_chr3_0991_folding [nucleus] + PAS_chr1-3_0272_folding [nucleus] + PAS_chr1-1_0414_folding [nucleus] + PAS_chr1-4_0356_folding [nucleus] + PAS_chr3_0094_folding [nucleus] + PAS_chr1-1_0022_folding [nucleus] + PAS_chr2-1_0105_folding [cytoplasm] + PAS_chr3_1103_folding [nucleus] + AT250_GQ_6805098_folding [cytoplasm] + PAS_chr1-3_0056_folding [nucleus] + PAS_chr2-1_0030_folding [nucleus] + PAS_chr1-1_0186_folding [cytoplasm] + PAS_chr2-1_0725_folding [nucleus] + PAS_chr3_0432_folding [cytoplasm] + PAS_chr1-4_0277_folding [nucleus] + PAS_chr4_0716_folding [nucleus] + PAS_chr1-4_0311_folding [nucleus] + PAS_chr1-1_0377_folding [nucleus] + PAS_chr2-1_0709_folding [nucleus] + AT250_GQ_6803480_folding [cytoplasm] + PAS_chr1-3_0151_folding [cytoplasm] + PAS_chr3_0738_folding [nucleus] + PAS_chr3_0684_folding [nucleus] + PAS_chr2-2_0412_folding [cytoplasm] + PAS_chr2-1_0410_folding [cytoplasm] + PAS_chr3_0681_folding [mitochondrion] + PAS_chr2-2_0055_folding [nucleus] + PAS_chr1-1_0187_folding [nucleus] + PAS_chr4_0547_folding [nucleus] + PAS_chr4_0966_folding [nucleus] + PAS_chr1-4_0507_folding [cytoplasm] + PAS_chr2-2_0476_folding [cytoplasm] + PAS_chr1-4_0664_folding [nucleus] + PAS_chr3_0202_folding [cytoplasm] + PAS_chr3_0038_folding [cytoplasm] + PAS_chr2-2_0379_folding [nucleus] + PAS_chr4_0952_folding [nucleus] + PAS_chr4_0201_folding [cytoplasm] + PAS_chr1-3_0110_folding [nucleus] + PAS_chr3_1118_folding [nucleus] + PAS_chr4_0423_folding [nucleus] + PAS_chr1-4_0493_folding [nucleus] + PAS_chr3_0160_folding [nucleus] + PAS_chr3_1036_folding [nucleus] + PAS_chr3_0846_folding [nucleus] + PAS_chr4_0930_folding [nucleus] + PAS_chr1-3_0188_folding [nucleus] + PAS_chr1-1_0088_folding [nucleus] + PAS_chr1-4_0319_folding [nucleus] + PAS_chr3_0212_folding [nucleus] + PAS_chr4_0105_folding [nucleus] + PAS_chr3_0903_folding [nucleus] + PAS_chr4_0394_folding [cytoplasm] + PAS_chr1-4_0211_folding [nucleus] + PAS_chr1-3_0101_folding [cytoplasm] + PAS_chr4_0901_folding [nucleus] => Mach_Ribosome_Assembly_Factors_complex [cytoplasm] | several | - | - | -
PAS_chr2-1_0695_degradation_misfolding_c | PAS_chr2-1_0695_misfolding => PAS_chr2-1_0695_subunit | cytoplasm | - | - | -
r_PAS_chr2-1_0695_subunit_degradation | 269 H2O + 269 ATP + PAS_chr2-1_0695_subunit => 269 H+ + 269 Phosphate + 5 L-Glutamine + 5 L-Glutamate + 269 ADP + 7 L-Methionine + 13 L-Serine + 19 L-Alanine + 10 L-Aspartate + 10 Glycine + 8 L-Asparagine + 6 L-Arginine + 2 L-Tryptophan + 15 L-Phenylalanine + 12 L-Lysine + 12 L-Tyrosine + 13 L-Threonine + 4 L-Cysteine + 28 L-Leucine + 4 L-Histidine + 18 L-Valine + 5 L-Proline + 12 L-Isoleucine | cytoplasm | - | - | -
PAS_chr2-1_0695_GLNG_Golgi_N_linked_glycosylation_I_sec_Och1p_complex: PAS chr2-1 0695 M8 GLNG Golgi N linked glycosylation I sec Och1p complex | 2 GDP-D-mannose + PAS_chr2-1_0695_M8 => 2 GDP + PAS_chr2-1_0695_M8_GNG_G1 | Golgi | - | - | -
PAS_chr2-1_0695_GLNG_Golgi_N_linked_glycosylation_II_sec_MPOLI_complex: PAS chr2-1 0695 M8 GLNG Golgi N linked glycosylation II sec MPOLI complex | 3.6 GDP-D-mannose + PAS_chr2-1_0695_M8_GNG_G1 => 3.6 GDP + PAS_chr2-1_0695_M8_GNG_G2 | Golgi | - | - | -
PAS_chr2-1_0695_GLNG_Golgi_N_linked_glycosylation_III_sec_MPoLII_complex: PAS chr2-1 0695 M8 GLNG Golgi N linked glycosylation III sec MPoLII complex | 12 GDP-D-mannose + PAS_chr2-1_0695_M8_GNG_G2 => 12 GDP + PAS_chr2-1_0695_M8_GNG_G3 | Golgi | - | - | -
PAS_chr2-1_0695_GLNG_Golgi_N_linked_glycosylation_II_sec_Mnn2pA_complex: PAS chr2-1 0695 M8 GLNG Golgi N linked glycosylation II sec Mnn2pA complex | 0.4 GDP-D-mannose + PAS_chr2-1_0695_M8_GNG_G3 => 0.4 GDP + PAS_chr2-1_0695_M8_GNG_G4 | Golgi | - | - | -
PAS_chr2-1_0695_Mature: PAS_chr2-1_0695_M8_GNG_G4 Mature | PAS_chr2-1_0695_M8_GNG_G4 => PAS_chr2-1_0695_M8_GNG_G4_mature | Golgi | - | - | -
PAS_chr2-1_0695_GLNG_Golgi_N_linked_glycosylation_II_sec_Mnn2pB_complex: PAS chr2-1 0695 M8 GLNG Golgi N linked glycosylation II sec Mnn2pB complex | 0.4 GDP-D-mannose + PAS_chr2-1_0695_M8_GNG_G3 => 0.4 GDP + PAS_chr2-1_0695_M8_GNG_G4 | Golgi | - | - | -
PAS_chr2-1_0695_GLNG_Golgi_N_linked_glycosylation_II_sec_Mnn2pC_complex: PAS chr2-1 0695 M8 GLNG Golgi N linked glycosylation II sec Mnn2pC complex | 0.4 GDP-D-mannose + PAS_chr2-1_0695_M8_GNG_G3 => 0.4 GDP + PAS_chr2-1_0695_M8_GNG_G4 | Golgi | - | - | -
PAS_chr2-1_0697_folding_n: PAS_chr2-1_0697 folding into n | PAS_chr2-1_0697_peptide => PAS_chr2-1_0697_folding | nucleus | - | - | -
PAS_chr2-1_0697_misfold_n: PAS_chr2-1_0697 Misfolding | PAS_chr2-1_0697_folding => PAS_chr2-1_0697_misfolding | nucleus | - | - | -
PAS_chr2-1_0697_degradation_misfolding_n: PAS_chr2-1_0697 Misfolding | PAS_chr2-1_0697_misfolding => PAS_chr2-1_0697_subunit | nucleus | - | - | -
PAS_chr2-1_0698_folding_m: PAS_chr2-1_0698 folding into m | PAS_chr2-1_0698_peptide => PAS_chr2-1_0698_folding | mitochondrion | - | - | -
PAS_chr2-1_0698_misfold_m: PAS_chr2-1_0698 Misfolding | PAS_chr2-1_0698_folding => PAS_chr2-1_0698_misfolding | mitochondrion | - | - | -
PAS_chr2-1_0698_degradation_misfolding_m: PAS_chr2-1_0698 Misfolding | PAS_chr2-1_0698_misfolding => PAS_chr2-1_0698_subunit | mitochondrion | - | - | -
PAS_chr2-1_0716_folding_m: PAS_chr2-1_0716 folding into m | PAS_chr2-1_0716_peptide => PAS_chr2-1_0716_folding | mitochondrion | - | - | -
PAS_chr2-1_0716_misfold_m: PAS_chr2-1_0716 Misfolding | PAS_chr2-1_0716_folding => PAS_chr2-1_0716_misfolding | mitochondrion | - | - | -
PAS_chr2-1_0716_degradation_misfolding_m: PAS_chr2-1_0716 Misfolding | PAS_chr2-1_0716_misfolding => PAS_chr2-1_0716_subunit | mitochondrion | - | - | -
PAS_chr2-1_0727_degradation_misfolding_c | PAS_chr2-1_0727_misfolding => PAS_chr2-1_0727_subunit | cytoplasm | - | - | -
r_PAS_chr2-1_0727_subunit_degradation | 579 H2O + 579 ATP + PAS_chr2-1_0727_subunit => 579 H+ + 579 Phosphate + 6 L-Glutamine + 17 L-Glutamate + 579 ADP + 12 L-Methionine + 34 L-Serine + 24 L-Alanine + 18 L-Aspartate + 29 Glycine + 17 L-Asparagine + 11 L-Arginine + 3 L-Tryptophan + 41 L-Phenylalanine + 20 L-Lysine + 18 L-Tyrosine + 16 L-Threonine + 7 L-Cysteine + 68 L-Leucine + 8 L-Histidine + 32 L-Valine + 24 L-Proline + 42 L-Isoleucine | cytoplasm | - | - | -
PAS_chr2-1_0727_GLNG_Golgi_N_linked_glycosylation_I_sec_Och1p_complex: PAS chr2-1 0727 M8 GLNG Golgi N linked glycosylation I sec Och1p complex | 3 GDP-D-mannose + PAS_chr2-1_0727_M8 => 3 GDP + PAS_chr2-1_0727_M8_GNG_G1 | Golgi | - | - | -
PAS_chr2-1_0727_GLNG_Golgi_N_linked_glycosylation_II_sec_MPOLI_complex: PAS chr2-1 0727 M8 GLNG Golgi N linked glycosylation II sec MPOLI complex | 5.4 GDP-D-mannose + PAS_chr2-1_0727_M8_GNG_G1 => 5.4 GDP + PAS_chr2-1_0727_M8_GNG_G2 | Golgi | - | - | -
PAS_chr2-1_0727_GLNG_Golgi_N_linked_glycosylation_III_sec_MPoLII_complex: PAS chr2-1 0727 M8 GLNG Golgi N linked glycosylation III sec MPoLII complex | 18 GDP-D-mannose + PAS_chr2-1_0727_M8_GNG_G2 => 18 GDP + PAS_chr2-1_0727_M8_GNG_G3 | Golgi | - | - | -
PAS_chr2-1_0727_GLNG_Golgi_N_linked_glycosylation_II_sec_Mnn2pA_complex: PAS chr2-1 0727 M8 GLNG Golgi N linked glycosylation II sec Mnn2pA complex | 0.6 GDP-D-mannose + PAS_chr2-1_0727_M8_GNG_G3 => 0.6 GDP + PAS_chr2-1_0727_M8_GNG_G4 | Golgi | - | - | -
PAS_chr2-1_0727_Mature: PAS_chr2-1_0727_M8_GNG_G4 Mature | PAS_chr2-1_0727_M8_GNG_G4 => PAS_chr2-1_0727_M8_GNG_G4_mature | Golgi | - | - | -
PAS_chr2-1_0727_GLNG_Golgi_N_linked_glycosylation_II_sec_Mnn2pB_complex: PAS chr2-1 0727 M8 GLNG Golgi N linked glycosylation II sec Mnn2pB complex | 0.6 GDP-D-mannose + PAS_chr2-1_0727_M8_GNG_G3 => 0.6 GDP + PAS_chr2-1_0727_M8_GNG_G4 | Golgi | - | - | -
PAS_chr2-1_0727_GLNG_Golgi_N_linked_glycosylation_II_sec_Mnn2pC_complex: PAS chr2-1 0727 M8 GLNG Golgi N linked glycosylation II sec Mnn2pC complex | 0.6 GDP-D-mannose + PAS_chr2-1_0727_M8_GNG_G3 => 0.6 GDP + PAS_chr2-1_0727_M8_GNG_G4 | Golgi | - | - | -
PAS_chr2-1_0739_degradation_misfolding_c | PAS_chr2-1_0739_misfolding => PAS_chr2-1_0739_subunit | cytoplasm | - | - | -
r_PAS_chr2-1_0739_subunit_degradation | 1316 H2O + 1316 ATP + PAS_chr2-1_0739_subunit => 1316 H+ + 1316 Phosphate + 37 L-Glutamine + 64 L-Glutamate + 1316 ADP + 16 L-Methionine + 118 L-Serine + 47 L-Alanine + 62 L-Aspartate + 41 Glycine + 68 L-Asparagine + 45 L-Arginine + 13 L-Tryptophan + 48 L-Phenylalanine + 60 L-Lysine + 34 L-Tyrosine + 50 L-Threonine + 13 L-Cysteine + 96 L-Leucine + 25 L-Histidine + 69 L-Valine + 41 L-Proline + 67 L-Isoleucine | cytoplasm | - | - | -
PAS_chr2-1_0739_GLNG_Golgi_N_linked_glycosylation_I_sec_Och1p_complex: PAS chr2-1 0739 M8 GLNG Golgi N linked glycosylation I sec Och1p complex | 4 GDP-D-mannose + PAS_chr2-1_0739_M8 => 4 GDP + PAS_chr2-1_0739_M8_GNG_G1 | Golgi | - | - | -
PAS_chr2-1_0739_GLNG_Golgi_N_linked_glycosylation_II_sec_MPOLI_complex: PAS chr2-1 0739 M8 GLNG Golgi N linked glycosylation II sec MPOLI complex | 7.2 GDP-D-mannose + PAS_chr2-1_0739_M8_GNG_G1 => 7.2 GDP + PAS_chr2-1_0739_M8_GNG_G2 | Golgi | - | - | -
PAS_chr2-1_0739_GLNG_Golgi_N_linked_glycosylation_III_sec_MPoLII_complex: PAS chr2-1 0739 M8 GLNG Golgi N linked glycosylation III sec MPoLII complex | 24 GDP-D-mannose + PAS_chr2-1_0739_M8_GNG_G2 => 24 GDP + PAS_chr2-1_0739_M8_GNG_G3 | Golgi | - | - | -
PAS_chr2-1_0739_GLNG_Golgi_N_linked_glycosylation_II_sec_Mnn2pA_complex: PAS chr2-1 0739 M8 GLNG Golgi N linked glycosylation II sec Mnn2pA complex | 0.8 GDP-D-mannose + PAS_chr2-1_0739_M8_GNG_G3 => 0.8 GDP + PAS_chr2-1_0739_M8_GNG_G4 | Golgi | - | - | -
PAS_chr2-1_0739_Mature: PAS_chr2-1_0739_M8_GNG_G4 Mature | PAS_chr2-1_0739_M8_GNG_G4 => PAS_chr2-1_0739_M8_GNG_G4_mature | Golgi | - | - | -
PAS_chr2-1_0739_GLNG_Golgi_N_linked_glycosylation_II_sec_Mnn2pB_complex: PAS chr2-1 0739 M8 GLNG Golgi N linked glycosylation II sec Mnn2pB complex | 0.8 GDP-D-mannose + PAS_chr2-1_0739_M8_GNG_G3 => 0.8 GDP + PAS_chr2-1_0739_M8_GNG_G4 | Golgi | - | - | -
PAS_chr2-1_0739_GLNG_Golgi_N_linked_glycosylation_II_sec_Mnn2pC_complex: PAS chr2-1 0739 M8 GLNG Golgi N linked glycosylation II sec Mnn2pC complex | 0.8 GDP-D-mannose + PAS_chr2-1_0739_M8_GNG_G3 => 0.8 GDP + PAS_chr2-1_0739_M8_GNG_G4 | Golgi | - | - | -
PAS_chr2-1_0751_degradation_misfolding_c | PAS_chr2-1_0751_misfolding => PAS_chr2-1_0751_subunit | cytoplasm | - | - | -
r_PAS_chr2-1_0751_subunit_degradation | 55 H2O + 55 ATP + PAS_chr2-1_0751_subunit => 55 H+ + 55 Phosphate + 2 L-Glutamate + 55 ADP + 2 L-Methionine + 2 L-Serine + 5 L-Alanine + 3 L-Aspartate + 3 Glycine + 4 L-Asparagine + 3 L-Arginine + 2 L-Phenylalanine + 3 L-Lysine + 2 L-Tyrosine + L-Threonine + 2 L-Leucine + L-Histidine + L-Valine + 3 L-Proline + 5 L-Isoleucine | cytoplasm | - | - | -
PAS_chr2-1_0751_GLNG_Golgi_N_linked_glycosylation_I_sec_Och1p_complex: PAS chr2-1 0751 M8 GLNG Golgi N linked glycosylation I sec Och1p complex | GDP-D-mannose + PAS_chr2-1_0751_M8 => GDP + PAS_chr2-1_0751_M8_GNG_G1 | Golgi | - | - | -
PAS_chr2-1_0751_GLNG_Golgi_N_linked_glycosylation_II_sec_MPOLI_complex: PAS chr2-1 0751 M8 GLNG Golgi N linked glycosylation II sec MPOLI complex | 1.8 GDP-D-mannose + PAS_chr2-1_0751_M8_GNG_G1 => 1.8 GDP + PAS_chr2-1_0751_M8_GNG_G2 | Golgi | - | - | -
PAS_chr2-1_0751_GLNG_Golgi_N_linked_glycosylation_III_sec_MPoLII_complex: PAS chr2-1 0751 M8 GLNG Golgi N linked glycosylation III sec MPoLII complex | 6 GDP-D-mannose + PAS_chr2-1_0751_M8_GNG_G2 => 6 GDP + PAS_chr2-1_0751_M8_GNG_G3 | Golgi | - | - | -
PAS_chr2-1_0751_GLNG_Golgi_N_linked_glycosylation_II_sec_Mnn2pA_complex: PAS chr2-1 0751 M8 GLNG Golgi N linked glycosylation II sec Mnn2pA complex | 0.2 GDP-D-mannose + PAS_chr2-1_0751_M8_GNG_G3 => 0.2 GDP + PAS_chr2-1_0751_M8_GNG_G4 | Golgi | - | - | -
PAS_chr2-1_0751_Mature: PAS_chr2-1_0751_M8_GNG_G4 Mature | PAS_chr2-1_0751_M8_GNG_G4 => PAS_chr2-1_0751_M8_GNG_G4_mature | Golgi | - | - | -
PAS_chr2-1_0751_GLNG_Golgi_N_linked_glycosylation_II_sec_Mnn2pB_complex: PAS chr2-1 0751 M8 GLNG Golgi N linked glycosylation II sec Mnn2pB complex | 0.2 GDP-D-mannose + PAS_chr2-1_0751_M8_GNG_G3 => 0.2 GDP + PAS_chr2-1_0751_M8_GNG_G4 | Golgi | - | - | -
PAS_chr2-1_0751_GLNG_Golgi_N_linked_glycosylation_II_sec_Mnn2pC_complex: PAS chr2-1 0751 M8 GLNG Golgi N linked glycosylation II sec Mnn2pC complex | 0.2 GDP-D-mannose + PAS_chr2-1_0751_M8_GNG_G3 => 0.2 GDP + PAS_chr2-1_0751_M8_GNG_G4 | Golgi | - | - | -
PAS_chr2-1_0753_DSB_sec_BIP_NEFS_complex: PAS_chr2-1_0753_DSB_PDI_BIP_NEFS_complex Formation of folding complex with Kar2ATP and disulfide bond formation | 13.35 ATP + 13.35 H2O + PAS_chr2-1_0753 => 13.35 ADP + 13.35 Phosphate + 13.35 H+ + PAS_chr2-1_0753_Kar2ATPcplx | endoplasmic reticulum | - | - | -
PAS_chr2-1_0753_degradation_misfolding_c | PAS_chr2-1_0753_misfolding => PAS_chr2-1_0753_subunit | cytoplasm | - | - | -
r_PAS_chr2-1_0753_subunit_degradation | 666 H2O + 666 ATP + PAS_chr2-1_0753_subunit => 666 H+ + 666 Phosphate + 16 L-Glutamine + 31 L-Glutamate + 666 ADP + 10 L-Methionine + 33 L-Serine + 21 L-Alanine + 33 L-Aspartate + 32 Glycine + 29 L-Asparagine + 23 L-Arginine + 13 L-Tryptophan + 27 L-Phenylalanine + 35 L-Lysine + 27 L-Tyrosine + 34 L-Threonine + 3 L-Cysteine + 46 L-Leucine + 18 L-Histidine + 38 L-Valine + 20 L-Proline + 25 L-Isoleucine | cytoplasm | - | - | -
PAS_chr2-1_0753_GLNG_Golgi_N_linked_glycosylation_I_sec_Och1p_complex: PAS chr2-1 0753 DSB M8 GLNG Golgi N linked glycosylation I sec Och1p complex | 2 GDP-D-mannose + PAS_chr2-1_0753_DSB_M8 => 2 GDP + PAS_chr2-1_0753_DSB_M8_GNG_G1 | Golgi | - | - | -
PAS_chr2-1_0753_GLNG_Golgi_N_linked_glycosylation_II_sec_MPOLI_complex: PAS chr2-1 0753 DSB M8 GLNG Golgi N linked glycosylation II sec MPOLI complex | 3.6 GDP-D-mannose + PAS_chr2-1_0753_DSB_M8_GNG_G1 => 3.6 GDP + PAS_chr2-1_0753_DSB_M8_GNG_G2 | Golgi | - | - | -
PAS_chr2-1_0753_GLNG_Golgi_N_linked_glycosylation_III_sec_MPoLII_complex: PAS chr2-1 0753 DSB M8 GLNG Golgi N linked glycosylation III sec MPoLII complex | 12 GDP-D-mannose + PAS_chr2-1_0753_DSB_M8_GNG_G2 => 12 GDP + PAS_chr2-1_0753_DSB_M8_GNG_G3 | Golgi | - | - | -
PAS_chr2-1_0753_GLNG_Golgi_N_linked_glycosylation_II_sec_Mnn2pA_complex: PAS chr2-1 0753 DSB M8 GLNG Golgi N linked glycosylation II sec Mnn2pA complex | 0.4 GDP-D-mannose + PAS_chr2-1_0753_DSB_M8_GNG_G3 => 0.4 GDP + PAS_chr2-1_0753_DSB_M8_GNG_G4 | Golgi | - | - | -
PAS_chr2-1_0753_Mature: PAS_chr2-1_0753_DSB_M8_GNG_G4 Mature | PAS_chr2-1_0753_DSB_M8_GNG_G4 => PAS_chr2-1_0753_DSB_M8_GNG_G4_mature | Golgi | - | - | -
PAS_chr2-1_0753_GLNG_Golgi_N_linked_glycosylation_II_sec_Mnn2pB_complex: PAS chr2-1 0753 DSB M8 GLNG Golgi N linked glycosylation II sec Mnn2pB complex | 0.4 GDP-D-mannose + PAS_chr2-1_0753_DSB_M8_GNG_G3 => 0.4 GDP + PAS_chr2-1_0753_DSB_M8_GNG_G4 | Golgi | - | - | -
PAS_chr2-1_0753_GLNG_Golgi_N_linked_glycosylation_II_sec_Mnn2pC_complex: PAS chr2-1 0753 DSB M8 GLNG Golgi N linked glycosylation II sec Mnn2pC complex | 0.4 GDP-D-mannose + PAS_chr2-1_0753_DSB_M8_GNG_G3 => 0.4 GDP + PAS_chr2-1_0753_DSB_M8_GNG_G4 | Golgi | - | - | -
PAS_chr2-1_0756_folding_vm: PAS_chr2-1_0756 folding into vm | PAS_chr2-1_0756_peptide => PAS_chr2-1_0756_folding | vacuolar membrane | - | - | -
PAS_chr2-1_0756_misfold_vm: PAS_chr2-1_0756 Misfolding | PAS_chr2-1_0756_folding => PAS_chr2-1_0756_misfolding | vacuolar membrane | - | - | -
PAS_chr2-1_0756_degradation_misfolding_vm: PAS_chr2-1_0756 Misfolding | PAS_chr2-1_0756_misfolding => PAS_chr2-1_0756_subunit | vacuolar membrane | - | - | -
PAS_chr2-1_0759_degradation_misfolding_c | PAS_chr2-1_0759_misfolding => PAS_chr2-1_0759_subunit | cytoplasm | - | - | -
r_PAS_chr2-1_0759_subunit_degradation | 557 H2O + 557 ATP + PAS_chr2-1_0759_subunit => 557 H+ + 557 Phosphate + 18 L-Glutamine + 17 L-Glutamate + 557 ADP + 12 L-Methionine + 34 L-Serine + 20 L-Alanine + 22 L-Aspartate + 17 Glycine + 20 L-Asparagine + 12 L-Arginine + 5 L-Tryptophan + 28 L-Phenylalanine + 31 L-Lysine + 14 L-Tyrosine + 18 L-Threonine + 10 L-Cysteine + 62 L-Leucine + 10 L-Histidine + 29 L-Valine + 19 L-Proline + 32 L-Isoleucine | cytoplasm | - | - | -
PAS_chr2-1_0759_GLNG_Golgi_N_linked_glycosylation_I_sec_Och1p_complex: PAS chr2-1 0759 M8 GLNG Golgi N linked glycosylation I sec Och1p complex | 3 GDP-D-mannose + PAS_chr2-1_0759_M8 => 3 GDP + PAS_chr2-1_0759_M8_GNG_G1 | Golgi | - | - | -
PAS_chr2-1_0759_GLNG_Golgi_N_linked_glycosylation_II_sec_MPOLI_complex: PAS chr2-1 0759 M8 GLNG Golgi N linked glycosylation II sec MPOLI complex | 5.4 GDP-D-mannose + PAS_chr2-1_0759_M8_GNG_G1 => 5.4 GDP + PAS_chr2-1_0759_M8_GNG_G2 | Golgi | - | - | -
PAS_chr2-1_0759_GLNG_Golgi_N_linked_glycosylation_III_sec_MPoLII_complex: PAS chr2-1 0759 M8 GLNG Golgi N linked glycosylation III sec MPoLII complex | 18 GDP-D-mannose + PAS_chr2-1_0759_M8_GNG_G2 => 18 GDP + PAS_chr2-1_0759_M8_GNG_G3 | Golgi | - | - | -
PAS_chr2-1_0759_GLNG_Golgi_N_linked_glycosylation_II_sec_Mnn2pA_complex: PAS chr2-1 0759 M8 GLNG Golgi N linked glycosylation II sec Mnn2pA complex | 0.6 GDP-D-mannose + PAS_chr2-1_0759_M8_GNG_G3 => 0.6 GDP + PAS_chr2-1_0759_M8_GNG_G4 | Golgi | - | - | -
PAS_chr2-1_0759_Mature: PAS_chr2-1_0759_M8_GNG_G4 Mature | PAS_chr2-1_0759_M8_GNG_G4 => PAS_chr2-1_0759_M8_GNG_G4_mature | Golgi | - | - | -
PAS_chr2-1_0759_GLNG_Golgi_N_linked_glycosylation_II_sec_Mnn2pB_complex: PAS chr2-1 0759 M8 GLNG Golgi N linked glycosylation II sec Mnn2pB complex | 0.6 GDP-D-mannose + PAS_chr2-1_0759_M8_GNG_G3 => 0.6 GDP + PAS_chr2-1_0759_M8_GNG_G4 | Golgi | - | - | -
PAS_chr2-1_0759_GLNG_Golgi_N_linked_glycosylation_II_sec_Mnn2pC_complex: PAS chr2-1 0759 M8 GLNG Golgi N linked glycosylation II sec Mnn2pC complex | 0.6 GDP-D-mannose + PAS_chr2-1_0759_M8_GNG_G3 => 0.6 GDP + PAS_chr2-1_0759_M8_GNG_G4 | Golgi | - | - | -
PAS_chr2-1_0760_folding_m: PAS_chr2-1_0760 folding into m | PAS_chr2-1_0760_peptide => PAS_chr2-1_0760_folding | mitochondrion | - | - | -
PAS_chr2-1_0760_misfold_m: PAS_chr2-1_0760 Misfolding | PAS_chr2-1_0760_folding => PAS_chr2-1_0760_misfolding | mitochondrion | - | - | -
PAS_chr2-1_0760_degradation_misfolding_m: PAS_chr2-1_0760 Misfolding | PAS_chr2-1_0760_misfolding => PAS_chr2-1_0760_subunit | mitochondrion | - | - | -
PAS_chr2-1_0763_folding_m: PAS_chr2-1_0763 folding into m | PAS_chr2-1_0763_peptide => PAS_chr2-1_0763_folding | mitochondrion | - | - | -
PAS_chr2-1_0763_misfold_m: PAS_chr2-1_0763 Misfolding | PAS_chr2-1_0763_folding => PAS_chr2-1_0763_misfolding | mitochondrion | - | - | -
PAS_chr2-1_0763_degradation_misfolding_m: PAS_chr2-1_0763 Misfolding | PAS_chr2-1_0763_misfolding => PAS_chr2-1_0763_subunit | mitochondrion | - | - | -
PAS_chr2-1_0776_folding_p: PAS_chr2-1_0776 folding into p | PAS_chr2-1_0776_peptide => PAS_chr2-1_0776_folding | peroxisome | - | - | -
PAS_chr2-1_0776_misfold_p: PAS_chr2-1_0776 Misfolding | PAS_chr2-1_0776_folding => PAS_chr2-1_0776_misfolding | peroxisome | - | - | -
PAS_chr2-1_0776_degradation_misfolding_p: PAS_chr2-1_0776 Misfolding | PAS_chr2-1_0776_misfolding => PAS_chr2-1_0776_subunit | peroxisome | - | - | -
PAS_chr2-1_0778_degradation_misfolding_c | PAS_chr2-1_0778_misfolding => PAS_chr2-1_0778_subunit | cytoplasm | - | - | -
r_PAS_chr2-1_0778_subunit_degradation | 1149 H2O + 1149 ATP + PAS_chr2-1_0778_subunit => 1149 H+ + 1149 Phosphate + 26 L-Glutamine + 56 L-Glutamate + 1149 ADP + 16 L-Methionine + 82 L-Serine + 32 L-Alanine + 60 L-Aspartate + 51 Glycine + 45 L-Asparagine + 39 L-Arginine + 20 L-Tryptophan + 50 L-Phenylalanine + 49 L-Lysine + 46 L-Tyrosine + 51 L-Threonine + 8 L-Cysteine + 78 L-Leucine + 27 L-Histidine + 47 L-Valine + 44 L-Proline + 58 L-Isoleucine | cytoplasm | - | - | -
PAS_chr2-1_0778_GLNG_Golgi_N_linked_glycosylation_I_sec_Och1p_complex: PAS chr2-1 0778 M8 GLNG Golgi N linked glycosylation I sec Och1p complex | GDP-D-mannose + PAS_chr2-1_0778_M8 => GDP + PAS_chr2-1_0778_M8_GNG_G1 | Golgi | - | - | -
PAS_chr2-1_0778_GLNG_Golgi_N_linked_glycosylation_II_sec_MPOLI_complex: PAS chr2-1 0778 M8 GLNG Golgi N linked glycosylation II sec MPOLI complex | 1.8 GDP-D-mannose + PAS_chr2-1_0778_M8_GNG_G1 => 1.8 GDP + PAS_chr2-1_0778_M8_GNG_G2 | Golgi | - | - | -
PAS_chr2-1_0778_GLNG_Golgi_N_linked_glycosylation_III_sec_MPoLII_complex: PAS chr2-1 0778 M8 GLNG Golgi N linked glycosylation III sec MPoLII complex | 6 GDP-D-mannose + PAS_chr2-1_0778_M8_GNG_G2 => 6 GDP + PAS_chr2-1_0778_M8_GNG_G3 | Golgi | - | - | -